nitrate reduction X (dissimilatory, periplasmic) in an organism or community that the file does not name
Subsystem of IAI1 (PaulineGHG/aucomana), a genome-scale metabolic model of an organism or community that the file does not name. It holds 3 reactions and 21 genes.

1. nitrate reductase 2 (NRZ)
   nitrate + 2 a reduced [NapC protein] + 2 H+ => H2O + 2 an oxidized [NapC protein] + nitrite  (extracellular)
   Genes: (ECIAI1_2289) or (ECIAI1_1468) or (ECIAI1_1247) or (ECIAI1_1469) or (ECIAI1_1471) or (ECIAI1_1039) or (ECIAI1_1470) or (ECIAI1_2284) or (ECIAI1_1960) or (ECIAI1_4305) or (ECIAI1_2285) or (ECIAI1_1248) or (ECIAI1_1250) or (ECIAI1_2286) or (ECIAI1_2288) or (ECIAI1_2290) or (ECIAI1_1249)

2. ferredoxin-type protein essential for electron transfer from ubiquinol to periplasmic nitrate reductase (NapAB)
   an ubiquinol [cytosol] + 2 an oxidized [NapC protein] [extracellular] => a ubiquinone [cytosol] + 2 H+ [extracellular] + 2 a reduced [NapC protein] [extracellular]
   Genes: (ECIAI1_2288) or (ECIAI1_2286)

3. sn-glycerol 3-phosphate:ubiquinone oxidoreductase
   sn-glycerol 3-phosphate + a ubiquinone => glycerone phosphate + an ubiquinol  (cytosol)
   Genes: (ECIAI1_2320) or (ECIAI1_3569) or (ECIAI1_2319) or (ECIAI1_2321)

Genes: ECIAI1_2289, ECIAI1_1468, ECIAI1_1247, ECIAI1_1469, ECIAI1_1471, ECIAI1_1039, ECIAI1_1470, ECIAI1_2284, ECIAI1_1960, ECIAI1_4305, ECIAI1_2285, ECIAI1_1248, ECIAI1_1250, ECIAI1_2286, ECIAI1_2288, ECIAI1_2290, ECIAI1_1249, ECIAI1_2320, ECIAI1_3569, ECIAI1_2319, ECIAI1_2321